AGORA2 Pseudomonas aeruginosa PADK2 CF510: Transport, periplasmatic (part 2 of 2)
Organism: Pseudomonas aeruginosa PADK2 CF510
350 reactions.
Reactions are grouped by the subsystem they have in other AGORA2 strains.

- Glycylproline [extracellular] ⇌ Glycylproline [periplasm]. Glycylproline diffusion extracellular to periplasm, no gene assigned.
- ATP [cytoplasm] + Glycylproline [periplasm] + H2O [cytoplasm] → ADP [cytoplasm] + Glycylproline [cytoplasm] + H+ [cytoplasm] + phosphate [cytoplasm]. Glycyl-L-proline transport via ABC system, periplasmatic, no gene assigned.
- Glycyl-L-tyrosine [extracellular] ⇌ Glycyl-L-tyrosine [periplasm]. Glycyl-L-tyrosine diffusion extracellular to periplasm, no gene assigned.
- ATP [cytoplasm] + Glycyl-L-tyrosine [periplasm] + H2O [cytoplasm] → ADP [cytoplasm] + Glycyl-L-tyrosine [cytoplasm] + H+ [cytoplasm] + phosphate [cytoplasm]. Glycyl-L-tyrosine transport via ABC system, periplasmatic, no gene assigned.
- Glycine [extracellular] ⇌ Glycine [periplasm]. Glycine diffusion extracellular to periplasm, no gene assigned.
- H2O [extracellular] ⇌ H2O [periplasm]. Water diffusion extracellular to periplasm, no gene assigned.
- H2O [periplasm] ⇌ H2O [cytoplasm]. H2O Transport via Diffusion, periplasmatic, no gene assigned.
- Malonate [extracellular] ⇌ Malonate [periplasm]. Malonate diffusion extracellular to periplasm, no gene assigned.
- Malonate [periplasm] + Sodium [periplasm] ⇌ Malonate [cytoplasm] + Sodium [cytoplasm]. Transport of malonate [extraorganism-cytosol](secondary symport), periplasmatic, no gene assigned.
- Hexadecanoate (n-C16:0) [extracellular] ⇌ Hexadecanoate (n-C16:0) [periplasm]. Hexadecanoate (n-C16:0) diffusion extracellular to periplasm, no gene assigned.
- H+ [periplasm] + Hexadecanoate (n-C16:0) [periplasm] → H+ [cytoplasm] + Hexadecanoate (n-C16:0) [cytoplasm]. Hexadecanoate transport via proton symport, periplasmatic, no gene assigned.
- hexanesulfonate [extracellular] ⇌ hexanesulfonate [periplasm]. hexanesulfonate diffusion extracellular to periplasm, no gene assigned.
- ATP [cytoplasm] + H2O [cytoplasm] + hexanesulfonate [periplasm] → ADP [cytoplasm] + H+ [cytoplasm] + hexanesulfonate [cytoplasm] + phosphate [cytoplasm]. hexanesulfonate transport via ABC system, periplasmatic, no gene assigned.
- ATP [cytoplasm] + H2O [cytoplasm] + Hg2+ [cytoplasm] → ADP [cytoplasm] + H+ [cytoplasm] + Hg2+ [periplasm] + phosphate [cytoplasm]. Mercury (Hg+2) ABC transporter, periplasmatic, no gene assigned.
- Hg2+ [extracellular] ⇌ Hg2+ [periplasm]. Hg2+ diffusion extracellular to periplasm, no gene assigned.
- L-histidine [extracellular] ⇌ L-histidine [periplasm]. L-histidine diffusion extracellular to periplasm, no gene assigned.
- L-histidine [cytoplasm] ⇌ L-histidine [periplasm]. Transport of L-Histidine by Y+ Transporter, periplasmatic, no gene assigned.
- ATP [cytoplasm] + H2O [cytoplasm] + L-histidine [periplasm] → ADP [cytoplasm] + H+ [cytoplasm] + L-histidine [cytoplasm] + phosphate [cytoplasm]. L-histidine transport via ABC system, periplasmatic (EC 3.6.3.21), no gene assigned.
- H+ [periplasm] + L-histidine [periplasm] → H+ [cytoplasm] + L-histidine [cytoplasm]. L histidine transport in via proton symport, periplasmatic, no gene assigned.
- Hypoxanthine [extracellular] ⇌ Hypoxanthine [periplasm]. Hypoxanthine diffusion extracellular to periplasm, no gene assigned.
- Hypoxanthine [periplasm] ⇌ Hypoxanthine [cytoplasm]. Hypoxanthine Transport, periplasmatic, no gene assigned.
- H+ [extracellular] ⇌ H+ [periplasm]. proton diffusion extracellular to periplasm, no gene assigned.
- L-isoleucine [extracellular] ⇌ L-isoleucine [periplasm]. L-isoleucine diffusion extracellular to periplasm, no gene assigned.
- ATP [cytoplasm] + H2O [cytoplasm] + L-isoleucine [periplasm] → ADP [cytoplasm] + H+ [cytoplasm] + L-isoleucine [cytoplasm] + phosphate [cytoplasm]. L-isoleucine transport via ABC system, periplasmatic, no gene assigned.
- H+ [periplasm] + L-isoleucine [periplasm] ⇌ H+ [cytoplasm] + L-isoleucine [cytoplasm]. L-isoleucine reversible transport via proton symport, periplasmatic, no gene assigned.
- L-isoleucine [periplasm] + Sodium [periplasm] → L-isoleucine [cytoplasm] + Sodium [cytoplasm]. Transport of L-Isoleucine  via Sodium Symport, periplasmatic, no gene assigned.
- Isethionic acid [extracellular] ⇌ Isethionic acid [periplasm]. Isethionic acid diffusion extracellular to periplasm, no gene assigned.
- ATP [cytoplasm] + H2O [cytoplasm] + Isethionic acid [periplasm] → ADP [cytoplasm] + H+ [cytoplasm] + Isethionic acid [cytoplasm] + phosphate [cytoplasm]. isethionate transport via ABC system, periplasmatic, no gene assigned.
- Isobutyrate, 2-Methylpropanoate [extracellular] ⇌ Isobutyrate, 2-Methylpropanoate [periplasm]. Isobutyrate, 2-Methylpropanoate diffusion extracellular to periplasm, no gene assigned.
- H+ [periplasm] + Isobutyrate, 2-Methylpropanoate [periplasm] ⇌ H+ [cytoplasm] + Isobutyrate, 2-Methylpropanoate [cytoplasm]. Isobutyrate transport via proton symport, periplasmatic, no gene assigned.
- Isovalerate, 3-Methylbutanoate [extracellular] ⇌ Isovalerate, 3-Methylbutanoate [periplasm]. Isovalerate, 3-Methylbutanoate diffusion extracellular to periplasm, no gene assigned.
- H+ [periplasm] + Isovalerate, 3-Methylbutanoate [periplasm] ⇌ H+ [cytoplasm] + Isovalerate, 3-Methylbutanoate [cytoplasm]. Isovalerate transport via proton symport, periplasmatic, no gene assigned.
- D-lactate [extracellular] ⇌ D-lactate [periplasm]. D-lactate diffusion extracellular to periplasm, no gene assigned.
- H+ [periplasm] + D-lactate [periplasm] ⇌ H+ [cytoplasm] + D-lactate [cytoplasm]. D-Lactate Transport via Proton Symport, periplasmatic, no gene assigned.
- L-lactate [extracellular] ⇌ L-lactate [periplasm]. L-lactate diffusion extracellular to periplasm, no gene assigned.
- H+ [periplasm] + L-lactate [periplasm] ⇌ H+ [cytoplasm] + L-lactate [cytoplasm]. L-Lactate Reversible Transport via Proton Symport, periplasmatic, no gene assigned.
- L-cysteate(1-) [extracellular] ⇌ L-cysteate(1-) [periplasm]. L-cysteate(1-) diffusion extracellular to periplasm, no gene assigned.
- L-cysteate(1-) [periplasm] + ATP [cytoplasm] + H2O [cytoplasm] → L-cysteate(1-) [cytoplasm] + ADP [cytoplasm] + H+ [cytoplasm] + phosphate [cytoplasm]. L-cysteate transport via ABC system, periplasmatic, no gene assigned.
- L-leucine [extracellular] ⇌ L-leucine [periplasm]. L-leucine diffusion extracellular to periplasm, no gene assigned.
- ATP [cytoplasm] + H2O [cytoplasm] + L-leucine [periplasm] → ADP [cytoplasm] + H+ [cytoplasm] + L-leucine [cytoplasm] + phosphate [cytoplasm]. L-leucine transport via ABC system, periplasmatic, no gene assigned.
- H+ [periplasm] + L-leucine [periplasm] ⇌ H+ [cytoplasm] + L-leucine [cytoplasm]. L-leucine reversible transport via proton symport, periplasmatic, no gene assigned.
- L-leucine [periplasm] + Sodium [periplasm] → L-leucine [cytoplasm] + Sodium [cytoplasm]. Transport of L-Leucine via Sodium Symport, periplasmatic, no gene assigned.
- Glycodeoxycholic Acid [extracellular] ⇌ Glycodeoxycholic Acid [periplasm]. Glycodeoxycholic Acid diffusion extracellular to periplasm, no gene assigned.
- Maltose [extracellular] ⇌ Maltose [periplasm]. Maltose diffusion extracellular to periplasm, no gene assigned.
- Maltose [periplasm] + Phosphoenolpyruvate [cytoplasm] → Maltose 6-phosphate [cytoplasm] + Pyruvate [cytoplasm]. maltose transport via PEP:Pyr PTS, periplasmatic, no gene assigned.
- L-malate [extracellular] ⇌ L-malate [periplasm]. (S)-malate(2-) diffusion extracellular to periplasm, no gene assigned.
- 2 H+ [periplasm] + L-malate [periplasm] → 2 H+ [cytoplasm] + L-malate [cytoplasm]. Malate transport via proton symport (2 H), periplasmatic, no gene assigned.
- H+ [periplasm] + L-malate [periplasm] ⇌ H+ [cytoplasm] + L-malate [cytoplasm]. L-malate reversible transport via proton symport, periplasmatic, no gene assigned.
- D-Mannose [extracellular] ⇌ D-Mannose [periplasm]. D-Mannose diffusion extracellular to periplasm, no gene assigned.
- D-Mannose [periplasm] + Phosphoenolpyruvate [cytoplasm] → D-Mannose 6-phosphate [cytoplasm] + Pyruvate [cytoplasm]. D-mannose transport via PEP:Pyr PTS, periplasmatic, no gene assigned.
- methanol [extracellular] ⇌ methanol [periplasm]. methanol diffusion extracellular to periplasm, no gene assigned.
- methanol [periplasm] ⇌ methanol [cytoplasm]. Methanol Diffusion, periplasmatic, no gene assigned.
- L-methionyl-L-alanine [extracellular] ⇌ L-methionyl-L-alanine [periplasm]. L-methionyl-L-alanine diffusion extracellular to periplasm, no gene assigned.
- ATP [cytoplasm] + H2O [cytoplasm] + L-methionyl-L-alanine [periplasm] → ADP [cytoplasm] + H+ [cytoplasm] + L-methionyl-L-alanine [cytoplasm] + phosphate [cytoplasm]. L-methionyl-L-alanine transport via ABC system, periplasmatic, no gene assigned.
- L-methionine-R-sulfoxide [extracellular] ⇌ L-methionine-R-sulfoxide [periplasm]. L-methionine-R-sulfoxide diffusion extracellular to periplasm, no gene assigned.
- ATP [cytoplasm] + H2O [cytoplasm] + L-methionine-R-sulfoxide [periplasm] → ADP [cytoplasm] + H+ [cytoplasm] + L-methionine-R-sulfoxide [cytoplasm] + phosphate [cytoplasm]. L-methionine R-oxide transport via ABC system, periplasmatic, no gene assigned.
- L-Methionine Sulfoxide [extracellular] ⇌ L-Methionine Sulfoxide [periplasm]. L-Methionine Sulfoxide diffusion extracellular to periplasm, no gene assigned.
- ATP [cytoplasm] + H2O [cytoplasm] + L-Methionine Sulfoxide [periplasm] → ADP [cytoplasm] + H+ [cytoplasm] + L-Methionine Sulfoxide [cytoplasm] + phosphate [cytoplasm]. L-methionine S-oxide transport via ABC system, periplasmatic, no gene assigned.
- D-Methionine [extracellular] ⇌ D-Methionine [periplasm]. D-Methionine diffusion extracellular to periplasm, no gene assigned.
- ATP [cytoplasm] + H2O [cytoplasm] + D-Methionine [periplasm] → ADP [cytoplasm] + H+ [cytoplasm] + D-Methionine [cytoplasm] + phosphate [cytoplasm]. D-methionine transport via ABC system, periplasmatic, no gene assigned.
- L-methionine [extracellular] ⇌ L-methionine [periplasm]. L-methionine diffusion extracellular to periplasm, no gene assigned.
- ATP [cytoplasm] + H2O [cytoplasm] + L-methionine [periplasm] → ADP [cytoplasm] + H+ [cytoplasm] + L-methionine [cytoplasm] + phosphate [cytoplasm]. L-methionine transport via ABC system, periplasmatic, no gene assigned.
- magnesium [extracellular] ⇌ magnesium [periplasm]. magnesium diffusion extracellular to periplasm, no gene assigned.
- ATP [cytoplasm] + H2O [cytoplasm] + magnesium [periplasm] → ADP [cytoplasm] + H+ [cytoplasm] + magnesium [cytoplasm] + phosphate [cytoplasm]. magnesium transport via ABC system, periplasmatic, no gene assigned.
- magnesium [cytoplasm] ⇌ magnesium [periplasm]. magnesium transport in/out via permease (no H+), periplasmatic, no gene assigned.
- Menaquinone 8 [cytoplasm] ⇌ Menaquinone 8 [periplasm]. Menaquinone Secretion/ Uptake (Menaquinone 8), periplasmatic, no gene assigned.
- Menaquinone 8 [extracellular] ⇌ Menaquinone 8 [periplasm]. Menaquinone 8 diffusion extracellular to periplasm, no gene assigned.
- Mn2+ [extracellular] ⇌ Mn2+ [periplasm]. Mn2+ diffusion extracellular to periplasm, no gene assigned.
- H+ [periplasm] + Mn2+ [periplasm] → H+ [cytoplasm] + Mn2+ [cytoplasm]. manganese transport in via proton symport, periplasmatic, no gene assigned.
- D-Mannitol [extracellular] ⇌ D-Mannitol [periplasm]. D-Mannitol diffusion extracellular to periplasm, no gene assigned.
- D-Mannitol [periplasm] + Phosphoenolpyruvate [cytoplasm] → D-Mannitol 1-phosphate [cytoplasm] + Pyruvate [cytoplasm]. mannitol transport via PEP:Pyr PTS, periplasmatic, no gene assigned.
- 3-(n-Morpholino)Propanesulfonic Acid [extracellular] ⇌ 3-(n-Morpholino)Propanesulfonic Acid [periplasm]. 3-(n-Morpholino)Propanesulfonic Acid diffusion extracellular to periplasm, no gene assigned.
- ATP [cytoplasm] + H2O [cytoplasm] + 3-(n-Morpholino)Propanesulfonic Acid [periplasm] → ADP [cytoplasm] + H+ [cytoplasm] + 3-(n-Morpholino)Propanesulfonic Acid [cytoplasm] + phosphate [cytoplasm]. MOPS transport via ABC system, periplasmatic, no gene assigned.
- methanesulfonate [extracellular] ⇌ methanesulfonate [periplasm]. methanesulfonate diffusion extracellular to periplasm, no gene assigned.
- ATP [cytoplasm] + H2O [cytoplasm] + methanesulfonate [periplasm] → ADP [cytoplasm] + H+ [cytoplasm] + methanesulfonate [cytoplasm] + phosphate [cytoplasm]. methanesulfonate transport via ABC system (periplasm), periplasmatic, no gene assigned.
- Nitrous oxide [extracellular] ⇌ Nitrous oxide [periplasm]. Nitrous oxide diffusion extracellular to periplasm, no gene assigned.
- Nitrogen [extracellular] ⇌ Nitrogen [periplasm]. Nitrogen diffusion extracellular to periplasm, no gene assigned.
- Sodium [extracellular] ⇌ Sodium [periplasm]. Sodium diffusion extracellular to periplasm, no gene assigned.
- Nicotinate [extracellular] ⇌ Nicotinate [periplasm]. Nicotinate diffusion extracellular to periplasm, no gene assigned.
- Nicotinate [periplasm] → Nicotinate [cytoplasm]. Uptake of Nicotinic Acid , periplasmatic, no gene assigned.
- H+ [periplasm] + Sodium [cytoplasm] ⇌ H+ [cytoplasm] + Sodium [periplasm]. Sodium Proton Antiporter (H:Na Is 1:1), periplasmatic, no gene assigned.
- Ammonium [periplasm] ⇌ Ammonium [cytoplasm]. Transport of Ammonium ion, periplasmatic, no gene assigned.
- Ammonium [extracellular] ⇌ Ammonium [periplasm]. Ammonium diffusion extracellular to periplasm, no gene assigned.
- NMN [extracellular] ⇌ NMN [periplasm]. NMN diffusion extracellular to periplasm, no gene assigned.
- NMN [periplasm] → NMN [cytoplasm]. NMN permease, periplasmatic, no gene assigned.
- Nitrite [extracellular] ⇌ Nitrite [periplasm]. Nitrite diffusion extracellular to periplasm, no gene assigned.
- H+ [periplasm] + Nitrite [periplasm] ⇌ H+ [cytoplasm] + Nitrite [cytoplasm]. nitrite transport in via proton symport, reversible, periplasmatic, no gene assigned.
- Nitrite [cytoplasm] + Nitrate [periplasm] → Nitrite [periplasm] + Nitrate [cytoplasm]. nitrate transport in via nitrite antiport, periplasmatic, no gene assigned.
- Nitrate [extracellular] ⇌ Nitrate [periplasm]. Nitrate diffusion extracellular to periplasm, no gene assigned.
- ATP [cytoplasm] + H2O [cytoplasm] + Nitrate [periplasm] → ADP [cytoplasm] + H+ [cytoplasm] + Nitrate [cytoplasm] + phosphate [cytoplasm]. nitrate transport via ABC system, periplasmatic (EC 3.6.3.26), no gene assigned.
- H+ [periplasm] + Nitrate [periplasm] → H+ [cytoplasm] + Nitrate [cytoplasm]. nitrate transport in via proton symport, periplasmatic, no gene assigned.
- Nitric oxide [extracellular] ⇌ Nitric oxide [periplasm]. Nitric oxide diffusion extracellular to periplasm, no gene assigned.
- O2 [periplasm] → O2 [cytoplasm]. O2 transport in via diffusion, periplasmatic, no gene assigned.
- O2 [extracellular] ⇌ O2 [periplasm]. O2 diffusion extracellular to periplasm, no gene assigned.
- octadecanoate (n-C18:0) [extracellular] ⇌ octadecanoate (n-C18:0) [periplasm]. octadecanoate (n-C18:0) diffusion extracellular to periplasm, no gene assigned.
- H+ [periplasm] + octadecanoate (n-C18:0) [periplasm] → H+ [cytoplasm] + octadecanoate (n-C18:0) [cytoplasm]. Octadecanoate transport via proton symport, periplasmatic, no gene assigned.
- oxalate(2-) [cytoplasm] → oxalate(2-) [periplasm]. Oxalate secretion by diffusion, periplasmatic, no gene assigned.
- oxalate(2-) [extracellular] ⇌ oxalate(2-) [periplasm]. oxalate(2-) diffusion extracellular to periplasm, no gene assigned.
- Lead [extracellular] ⇌ Lead [periplasm]. Lead diffusion extracellular to periplasm, no gene assigned.
- ATP [cytoplasm] + H2O [cytoplasm] + Lead [cytoplasm] → ADP [cytoplasm] + H+ [cytoplasm] + Lead [periplasm] + phosphate [cytoplasm]. Lead (Pb+2) ABC transporter, periplasmatic, no gene assigned.
- Protoheme [extracellular] ⇌ Protoheme [periplasm]. Protoheme diffusion extracellular to periplasm, no gene assigned.
- ATP [cytoplasm] + H2O [cytoplasm] + Protoheme [periplasm] → ADP [cytoplasm] + H+ [cytoplasm] + Protoheme [cytoplasm] + phosphate [cytoplasm]. Heme transport via ABC system, periplasmatic, no gene assigned.
- L-phenylalanine [extracellular] ⇌ L-phenylalanine [periplasm]. L-phenylalanine diffusion extracellular to periplasm, no gene assigned.
- H+ [periplasm] + L-phenylalanine [periplasm] ⇌ H+ [cytoplasm] + L-phenylalanine [cytoplasm]. L-phenylalanine reversible transport via proton symport, periplasmatic, no gene assigned.
- Pimelate [extracellular] ⇌ Pimelate [periplasm]. Pimelate diffusion extracellular to periplasm, no gene assigned.
- Pimelate [periplasm] ⇌ Pimelate [cytoplasm]. pimelate transport via diffusion, reversible, periplasmatic, no gene assigned.
- ATP [cytoplasm] + H2O [cytoplasm] + phosphate [periplasm] → ADP [cytoplasm] + H+ [cytoplasm] + 2 phosphate [cytoplasm]. phosphate transport via ABC system, periplasmatic, no gene assigned.
- H+ [periplasm] + phosphate [periplasm] → H+ [cytoplasm] + phosphate [cytoplasm]. PIt6b irreversible, periplasmatic, no gene assigned.
- 3 Sodium [periplasm] + phosphate [periplasm] → 3 Sodium [cytoplasm] + phosphate [cytoplasm]. PIt7ir, periplasmatic, no gene assigned.
- phosphate [extracellular] ⇌ phosphate [periplasm]. hydrogenphosphate diffusion extracellular to periplasm, no gene assigned.
- (R)-Pantothenate [extracellular] ⇌ (R)-Pantothenate [periplasm]. (R)-Pantothenate diffusion extracellular to periplasm, no gene assigned.
- Sodium [periplasm] + (R)-Pantothenate [periplasm] → Sodium [cytoplasm] + (R)-Pantothenate [cytoplasm]. Pantothenate sodium symporter, periplasmatic, no gene assigned.
- H+ [cytoplasm] + Propionate [cytoplasm] ⇌ H+ [periplasm] + Propionate [periplasm]. Propionate transport via proton symport reversible, periplasmatic, no gene assigned.
- Propionate [extracellular] ⇌ Propionate [periplasm]. propionate diffusion extracellular to periplasm, no gene assigned.
- H+ [cytoplasm] + Diphosphate [cytoplasm] → H+ [periplasm] + Diphosphate [periplasm]. Diphosphate export via proton symport, periplasmatic, no gene assigned.
- Diphosphate [extracellular] ⇌ Diphosphate [periplasm]. Diphosphate diffusion extracellular to periplasm, no gene assigned.
- L-proline [extracellular] ⇌ L-proline [periplasm]. L-proline diffusion extracellular to periplasm, no gene assigned.
- L-proline [periplasm] ⇌ L-proline [cytoplasm]. Transport of Proline via Pat4, periplasmatic, no gene assigned.
- ATP [cytoplasm] + H2O [cytoplasm] + L-proline [periplasm] → ADP [cytoplasm] + H+ [cytoplasm] + phosphate [cytoplasm] + L-proline [cytoplasm]. L-proline transport via ABC system, periplasmatic, no gene assigned.
- H+ [periplasm] + L-proline [periplasm] → H+ [cytoplasm] + L-proline [cytoplasm]. L proline transport in via proton symport, periplasmatic, no gene assigned.
- Sodium [periplasm] + L-proline [periplasm] → Sodium [cytoplasm] + L-proline [cytoplasm]. Na+/Proline-L Symporter, periplasmatic, no gene assigned.
- Putrescine [extracellular] ⇌ Putrescine [periplasm]. Putrescine diffusion extracellular to periplasm, no gene assigned.
- ATP [cytoplasm] + H2O [cytoplasm] + Putrescine [periplasm] → ADP [cytoplasm] + H+ [cytoplasm] + phosphate [cytoplasm] + Putrescine [cytoplasm]. Putrescine-ABC transport, periplasmatic (EC 3.6.3.31), no gene assigned.
- H+ [periplasm] + Putrescine [periplasm] ⇌ H+ [cytoplasm] + Putrescine [cytoplasm]. putrescine transport in via proton symport, periplasmatic, no gene assigned.
- Pyruvate [extracellular] ⇌ Pyruvate [periplasm]. pyruvate diffusion extracellular to periplasm, no gene assigned.
- R406 [extracellular] ⇌ R406 [periplasm]. R406 diffusion extracellular to periplasm, no gene assigned.
- R788 (Fostamatinib) [extracellular] ⇌ R788 (Fostamatinib) [periplasm]. R788 (Fostamatinib) diffusion extracellular to periplasm, no gene assigned.
- D-ribose [extracellular] ⇌ D-ribose [periplasm]. D-ribose diffusion extracellular to periplasm, no gene assigned.
- ATP [cytoplasm] + H2O [cytoplasm] + D-ribose [periplasm] → ADP [cytoplasm] + H+ [cytoplasm] + phosphate [cytoplasm] + D-ribose [cytoplasm]. D-ribose transport via ABC system, periplasmatic (EC 3.6.3.17), no gene assigned.
- ATP [cytoplasm] + H2O [cytoplasm] + D-ribose [cytoplasm] → ADP [cytoplasm] + H+ [cytoplasm] + phosphate [cytoplasm] + D-ribose [periplasm]. D-ribose transport out via ABC system, periplasmatic, no gene assigned.
- Salicin [extracellular] ⇌ Salicin [periplasm]. Salicin diffusion extracellular to periplasm, no gene assigned.
- Phosphoenolpyruvate [cytoplasm] + Salicin [periplasm] → Pyruvate [cytoplasm] + Salicin 6-phosphate [cytoplasm]. salicin transport via PEP:Pyr PTS, periplasmatic, no gene assigned.
- D-glucitol [extracellular] ⇌ D-glucitol [periplasm]. D-glucitol diffusion extracellular to periplasm, no gene assigned.
- Phosphoenolpyruvate [cytoplasm] + D-glucitol [periplasm] → Pyruvate [cytoplasm] + D-Sorbitol 6-phosphate [cytoplasm]. D sorbitol transport via PEPPyr PTS, periplasmatic, no gene assigned.
- L-serine [extracellular] ⇌ L-serine [periplasm]. L-serine diffusion extracellular to periplasm, no gene assigned.
- H+ [periplasm] + L-serine [periplasm] ⇌ H+ [cytoplasm] + L-serine [cytoplasm]. L-serine reversible transport via proton symport, periplasmatic, no gene assigned.
- sulfate [extracellular] ⇌ sulfate [periplasm]. sulfate diffusion extracellular to periplasm, no gene assigned.
- H+ [periplasm] + sulfate [periplasm] ⇌ H+ [cytoplasm] + sulfate [cytoplasm]. sulfate transport in via proton symport, periplasmatic, no gene assigned.
- ATP [cytoplasm] + H2O [cytoplasm] + sulfate [periplasm] → ADP [cytoplasm] + H+ [cytoplasm] + phosphate [cytoplasm] + sulfate [cytoplasm]. sulfate transport via ABC system, periplasmatic (EC 3.6.3.25), no gene assigned.
- Spermidine [extracellular] ⇌ Spermidine [periplasm]. Spermidine diffusion extracellular to periplasm, no gene assigned.
- ATP [cytoplasm] + H2O [cytoplasm] + Spermidine [periplasm] → ADP [cytoplasm] + H+ [cytoplasm] + phosphate [cytoplasm] + Spermidine [cytoplasm]. spermidine transport via ABC system, periplasmatic (EC 3.6.3.31), no gene assigned.
- Succinate [extracellular] ⇌ Succinate [periplasm]. Succinate diffusion extracellular to periplasm, no gene assigned.
- 2 H+ [periplasm] + Succinate [periplasm] → 2 H+ [cytoplasm] + Succinate [cytoplasm]. succinate transport via proton symport (2 H), periplasmatic, no gene assigned.
- Succinate [cytoplasm] ⇌ Succinate [periplasm]. Succinate transport via diffusion, periplasmatic, no gene assigned.
- Sucrose [extracellular] ⇌ Sucrose [periplasm]. Sucrose diffusion extracellular to periplasm, no gene assigned.
- Phosphoenolpyruvate [cytoplasm] + Sucrose [periplasm] → Pyruvate [cytoplasm] + Sucrose 6-phosphate [cytoplasm]. sucrose transport via PEP:Pyr PTS, periplasmatic, no gene assigned.
- sulfoacetate [extracellular] ⇌ sulfoacetate [periplasm]. sulfoacetate diffusion extracellular to periplasm, no gene assigned.
- ATP [cytoplasm] + H2O [cytoplasm] + sulfoacetate [periplasm] → ADP [cytoplasm] + H+ [cytoplasm] + phosphate [cytoplasm] + sulfoacetate [cytoplasm]. sulfoacetate transport via ABC system, periplasmatic, no gene assigned.
- Taurine [extracellular] ⇌ Taurine [periplasm]. Taurine diffusion extracellular to periplasm, no gene assigned.
- ATP [cytoplasm] + H2O [cytoplasm] + Taurine [periplasm] → ADP [cytoplasm] + H+ [cytoplasm] + phosphate [cytoplasm] + Taurine [cytoplasm]. taurine transport via ABC system, periplasmatic (EC 3.6.3.36), no gene assigned.
- taurocholate [extracellular] ⇌ taurocholate [periplasm]. Taurocholate diffusion extracellular to periplasm, no gene assigned.
- taurochenodeoxycholate [extracellular] ⇌ taurochenodeoxycholate [periplasm]. taurochenodeoxycholate diffusion extracellular to periplasm, no gene assigned.
- Taurodeoxycholic acid [extracellular] ⇌ Taurodeoxycholic acid [periplasm]. Taurodeoxycholic acid diffusion extracellular to periplasm, no gene assigned.
- Thiamin [extracellular] ⇌ Thiamin [periplasm]. Thiamin diffusion extracellular to periplasm, no gene assigned.
- ATP [cytoplasm] + H2O [cytoplasm] + Thiamin [periplasm] → ADP [cytoplasm] + H+ [cytoplasm] + phosphate [cytoplasm] + Thiamin [cytoplasm]. thiamine transport via ABC system, periplasmatic, no gene assigned.
- H+ [periplasm] + Toluene [periplasm] ⇌ H+ [cytoplasm] + Toluene [cytoplasm]. Toluene transport via proton symport, periplasmatic, no gene assigned.
- Trimethylamine N-oxide [extracellular] ⇌ Trimethylamine N-oxide [periplasm]. Trimethylamine N-oxide diffusion extracellular to periplasm, no gene assigned.
- trimethylamine [extracellular] ⇌ trimethylamine [periplasm]. trimethylamine diffusion extracellular to periplasm, no gene assigned.
- H+ [periplasm] + trimethylamine [periplasm] ⇌ H+ [cytoplasm] + trimethylamine [cytoplasm]. Trimethylamine transport via proton symport, reversible, periplasmatic, no gene assigned.
- Trehalose [extracellular] ⇌ Trehalose [periplasm]. Trehalose diffusion extracellular to periplasm, no gene assigned.
- Phosphoenolpyruvate [cytoplasm] + Trehalose [periplasm] → Pyruvate [cytoplasm] + alpha,alpha-Trehalose 6-phosphate [cytoplasm]. trehalose transport via PEP:Pyr PTS, periplasmatic (EC 2.7.1.69), no gene assigned.
- L-tryptophan [extracellular] ⇌ L-tryptophan [periplasm]. L-tryptophan diffusion extracellular to periplasm, no gene assigned.
- H+ [periplasm] + L-tryptophan [periplasm] ⇌ H+ [cytoplasm] + L-tryptophan [cytoplasm]. L-tryptophan reversible transport via proton symport, periplasmatic, no gene assigned.
- thiosulfate(2-) [extracellular] ⇌ thiosulfate(2-) [periplasm]. thiosulfate(2-) diffusion extracellular to periplasm, no gene assigned.
- ATP [cytoplasm] + H2O [cytoplasm] + thiosulfate(2-) [periplasm] → ADP [cytoplasm] + H+ [cytoplasm] + phosphate [cytoplasm] + thiosulfate(2-) [cytoplasm]. thiosulfate transport via ABC system, periplasmatic (EC 3.6.3.25), no gene assigned.
- tetradecanoate (n-C14:0) [extracellular] ⇌ tetradecanoate (n-C14:0) [periplasm]. tetradecanoate (n-C14:0) diffusion extracellular to periplasm, no gene assigned.
- H+ [periplasm] + tetradecanoate (n-C14:0) [periplasm] → H+ [cytoplasm] + tetradecanoate (n-C14:0) [cytoplasm]. Tetradecanoate transport via proton symport, periplasmatic, no gene assigned.
- L-tyrosine [extracellular] ⇌ L-tyrosine [periplasm]. L-tyrosine diffusion extracellular to periplasm, no gene assigned.
- H+ [periplasm] + L-tyrosine [periplasm] ⇌ H+ [cytoplasm] + L-tyrosine [cytoplasm]. L-tyrosine reversible transport via proton symport, periplasmatic, no gene assigned.
- uracil [extracellular] ⇌ uracil [periplasm]. uracil diffusion extracellular to periplasm, no gene assigned.
- H+ [periplasm] + uracil [periplasm] → H+ [cytoplasm] + uracil [cytoplasm]. uracil transport in via proton symport, periplasmatic, no gene assigned.
- Urea [extracellular] ⇌ Urea [periplasm]. Urea diffusion extracellular to periplasm, no gene assigned.
- Urea [periplasm] ⇌ Urea [cytoplasm]. Urea Transport via Facilitate Diffusion, periplasmatic, no gene assigned.
- L-valine [extracellular] ⇌ L-valine [periplasm]. L-valine diffusion extracellular to periplasm, no gene assigned.
- ATP [cytoplasm] + H2O [cytoplasm] + L-valine [periplasm] → ADP [cytoplasm] + H+ [cytoplasm] + phosphate [cytoplasm] + L-valine [cytoplasm]. L-valine transport via ABC system, periplasmatic, no gene assigned.
- H+ [periplasm] + L-valine [periplasm] ⇌ H+ [cytoplasm] + L-valine [cytoplasm]. L-valine reversible transport via proton symport, periplasmatic, no gene assigned.
- Sodium [periplasm] + L-valine [periplasm] → Sodium [cytoplasm] + L-valine [cytoplasm]. L-Valine Transport in via Sodium Symport, periplasmatic, no gene assigned.
- Xanthine [extracellular] ⇌ Xanthine [periplasm]. Xanthine diffusion extracellular to periplasm, no gene assigned.
- H+ [periplasm] + Xanthine [periplasm] → H+ [cytoplasm] + Xanthine [cytoplasm]. xanthine transport in via proton symport, periplasmatic, no gene assigned.